One subsystem of KBase model GCF_000018325.1, a genome-scale metabolic model of Alkaliphilus oremlandii OhILAs: 4 reactions and 2 genes.
The model file names no subsystems; reactions are grouped by the subsystem or pathway that their identifiers have in BiGG, VMH, KEGG or MetaCyc, so a group may be only a fragment of its pathway.

- L-Lactate + Ubiquinone-8 → Pyruvate + Ubiquinol-8 in the cytosol. lactate oxidation (EC 1.1.2.3), encoded by CLOS_RS14280.
- NADH [cytosol] + 3 H+ [cytosol] + Menaquinone 8 [cytosol] → NAD [cytosol] + 2 H+ [extracellular space] + Menaquinol 8 [cytosol]. NADH dehydrogenase (menaquinone-8 & 2 protons) (EC 1.6.5.3), encoded by CLOS_RS01875.
- NADH [cytosol] + 3.8 H+ [cytosol] + 2-Demethylmenaquinone 8 [cytosol] ⇌ NAD [cytosol] + 2.8 H+ [extracellular space] + 2-Demethylmenaquinol 8 [cytosol]. NADH dehydrogenase (demethylmenaquinone-8 & 2.8 protons) (EC 1.6.5.3), encoded by CLOS_RS01875.
- L-Lactate + Menaquinone 8 → Pyruvate + Menaquinol 8 in the cytosol. L-Lactate dehydrogenase (menaquinone) (EC 1.1.2.3), encoded by CLOS_RS14280.

Genes: CLOS_RS14280, CLOS_RS01875

Subsystem: Oxidative Phosphorylation